Reactions with no subsystem in Blochmannia endosymbiont of Camponotus (Colobopsis) obliquus (part 1 of 2)
Subsystem of KBase model GCF_000973545.1, a genome-scale metabolic model of Blochmannia endosymbiont of Camponotus (Colobopsis) obliquus. It holds 185 reactions and 119 genes.

1. [Acyl-carrier-protein] acetyltransferase
   CoA + Myristoyl-ACP <=> Myristoyl-CoA + ACP  (cytosol)
   Genes: BOBLI757_RS02040

2. myristoyl-glycerol-3-phosphate O-acyltransferase, EC 2.3.1.15
   Glycerol-3-phosphate + Myristoyl-CoA => CoA + 1-tetradecanoyl-sn-glycerol 3-phosphate  (cytosol)
   Genes: BOBLI757_RS02050 and BOBLI757_RS00295

3. myristoyl-1-acylglycerol-3-phosphate O-acyltransferase, EC 2.3.1.51
   H+ + Myristoyl-CoA + 1-tetradecanoyl-sn-glycerol 3-phosphate => CoA + 1,2-ditetradecanoyl-sn-glycerol 3-phosphate  (cytosol)
   Genes: BOBLI757_RS00320

4. stearyl-ACP:[acyl-carrier-protein] transferase, EC 2.3.1.3
   CoA + H+ + Octodecanoyl-ACP <=> strcoa + ACP  (cytosol)
   Genes: BOBLI757_RS02040

5. stearoyl-1-acylglycerol-3-phosphate O-acyltransferase, EC 2.3.1.51
   H+ + strcoa + 1-octadecanoyl-sn-glycerol 3-phosphate => CoA + 1,2-dioctadecanoyl-sn-glycerol 3-phosphate  (cytosol)
   Genes: BOBLI757_RS00320

6. 13-methyl-tetra-decanoyl-ACP:[acyl-carrier-protein] transferase, EC 2.3.1.0
   CoA + 2 H+ + 13-methyl-tetra-decanoyl-ACP <=> fa3coa + ACP  (cytosol)
   Genes: BOBLI757_RS02040

7. isopentadecanoyl-glycerol-3-phosphate O-acyltransferase, EC 2.3.1.15
   Glycerol-3-phosphate + fa3coa => CoA + 1-isopentadecanoyl-sn-glycerol 3-phosphate  (cytosol)
   Genes: BOBLI757_RS02050 and BOBLI757_RS00295

8. isopentadecanoyl-1-acylglycerol-3-phosphate O-acyltransferase, EC 2.3.1.51
   fa3coa + 1-isopentadecanoyl-sn-glycerol 3-phosphate => CoA + H+ + 1,2-diisopentadecanoyl-sn-glycerol 3-phosphate  (cytosol)
   Genes: BOBLI757_RS00320

9. isopentadecanoyl-phosphatidate cytidylyltransferase, EC 2.7.7.41
   CTP + 1,2-diisopentadecanoyl-sn-glycerol 3-phosphate <=> PPi + H+ + CDP-1,2-diisopentadecanoylglycerol  (cytosol)
   Genes: BOBLI757_RS01400

10. isopentadecanoyl-CDPdiacylglycerol:sn-glycerol-3-phosphate 3-phosphatidyltransferase, EC 2.7.8.5
   Glycerol-3-phosphate + CDP-1,2-diisopentadecanoylglycerol <=> CMP + Diisopentadecanoylphosphatidylglycerophosphate  (cytosol)
   Genes: BOBLI757_RS02085

11. isopentadecanoyl-Phosphatidylglycerophosphate phosphohydrolase, EC 3.1.3.27
   H2O + Diisopentadecanoylphosphatidylglycerophosphate => Phosphate + H+ + Diisopentadecanoylphosphatidylglycerol  (cytosol)
   Genes: BOBLI757_RS01185

12. isopentadecanoyl-cardiolipin synthase
   2 Diisopentadecanoylphosphatidylglycerol <=> Glycerol + Isopentadecanoylcardiolipin (B. subtilis)  (cytosol)
   Genes: BOBLI757_RS02180

13. stearoyl-cardiolipin synthase
   2 Phosphatidylglycerol dioctadecanoyl <=> Glycerol + Stearoylcardiolipin (B. subtilis)  (cytosol)
   Genes: BOBLI757_RS02180

14. isoheptadecanoyl-cardiolipin synthase
   2 Diisoheptadecanoylphosphatidylglycerol <=> Glycerol + Isoheptadecanoylcardiolipin (B. subtilis)  (cytosol)
   Genes: BOBLI757_RS02180

15. anteisoheptadecanoyl-cardiolipin synthase
   2 Dianteisoheptadecanoylphosphatidylglycerol <=> Glycerol + Anteisoheptadecanoylcardiolipin (B. subtilis)  (cytosol)
   Genes: BOBLI757_RS02180

16. myristoyl-cardiolipin synthase
   2 Phosphatidylglycerol ditetradecanoyl <=> Glycerol + Myristoylcardiolipin (B. subtilis)  (cytosol)
   Genes: BOBLI757_RS02180

17. isohexadecanoyl-cardiolipin synthase
   2 Diisohexadecanoylphosphatidylglycerol <=> Glycerol + Isohexadecanoylcardiolipin (B. subtilis)  (cytosol)
   Genes: BOBLI757_RS02180

18. palmitoyl-cardiolipin synthase
   2 Phosphatidylglycerol dihexadecanoyl <=> Glycerol + Palmitoylcardiolipin (B. subtilis)  (cytosol)
   Genes: BOBLI757_RS02180

19. isotetradecanoyl-cardiolipin synthase
   2 Diisotetradecanoylphosphatidylglycerol <=> Glycerol + Isotetradecanoylcardiolipin (B. subtilis)  (cytosol)
   Genes: BOBLI757_RS02180

20. anteisopentadecanoyl-cardiolipin synthase
   2 Dianteisopentadecanoylphosphatidylglycerol <=> Glycerol + Anteisopentadecanoylcardiolipin (B. subtilis)  (cytosol)
   Genes: BOBLI757_RS02180

21. GramNegativeBiomass auto biomass
   35.5403 H2O + 40.1102 ATP + 0.00309647 NAD + 0.00309647 NADP + 0.00309647 CoA + 0.00309647 FAD + 0.00309647 Pyridoxal phosphate + 0.00309647 S-Adenosyl-L-methionine + 0.219088 L-Glutamate + 0.00309647 Heme + 0.00309647 Mn2+ + 0.50987 Glycine + 0.00309647 Zn2+ + 0.427934 L-Alanine + 0.135407 GTP + 0.285438 L-Lysine + 0.200831 L-Aspartate + 0.00309647 GSH + 0.00309647 Sulfate + 0.246697 L-Arginine + 0.0841036 CTP + 0.219088 L-Glutamine + 0.179456 L-Serine + 0.00309647 TPP + 0.00309647 Cu2+ + 0.127801 L-Methionine + 0.0908319 UTP + 0.00309647 Ca2+ + 0.0472019 L-Tryptophan + 0.154519 L-Phenylalanine + 0.120677 L-Tyrosine + 0.0761465 L-Cysteine + 0.00309647 Tetrahydrofolate + 0.00309647 Cl- + 0.375389 L-Leucine + 0.0232675 dATP + 0.00309647 Putrescine + 0.0792636 L-Histidine + 0.184355 L-Proline + 0.200831 L-Asparagine + 0.00309647 Co2+ + 0.352233 L-Valine + 0.211073 L-Threonine + 0.00309647 Calomide + 0.00309647 10-Formyltetrahydrofolate + 0.00309647 K+ + 0.00309647 Riboflavin + 0.00878138 dGTP + 0.00309647 Mg + 0.00309647 Spermidine + 0.241799 L-Isoleucine + 0.00309647 5-Methyltetrahydrofolate + 0.00878138 dCTP + 0.0232675 TTP + 0.00309647 Siroheme + 0.0250106 Bactoprenyl diphosphate + 0.00309647 Fe2+ + 0.00309647 fe3 + 0.00309647 ACP + 0.00309647 2-Demethylmenaquinone 8 + 0.0250106 core oligosaccharide lipid A + 0.00309647 Menaquinone 8 + 0.010648 phosphatidylethanolamine dioctadecanoyl + 0.010648 Phosphatidylglycerol dioctadecanoyl + 0.00309647 Ubiquinone-8 + 0.0250106 Peptidoglycan polymer (n subunits) + 0.010648 Diisoheptadecanoylphosphatidylethanolamine + 0.010648 Dianteisoheptadecanoylphosphatidylethanolamine + 0.010648 Diisoheptadecanoylphosphatidylglycerol + 0.010648 Dianteisoheptadecanoylphosphatidylglycerol + 0.010648 Stearoylcardiolipin (B. subtilis) + 0.010648 Isoheptadecanoylcardiolipin (B. subtilis) + 0.010648 Anteisoheptadecanoylcardiolipin (B. subtilis) + Protein biosynthesis + DNA replication + RNA transcription => 40 ADP + 39.9969 Phosphate + 0.484616 PPi + 40 H+ + 0.00309647 Dimethylbenzimidazole + 0.00309647 Cobinamide + Biomass + 0.00309647 apo-ACP + 0.0250106 Peptidoglycan polymer (n-1 subunits)  (cytosol)

22. Peptidoglycan subunit synthesis
   Undecaprenyl-diphospho-N-acetylmuramoyl--N-acetylglucosamine-L-ala-D-glu-meso-2-6-diaminopimeloyl-D-ala-D-ala + Peptidoglycan polymer (n-1 subunits) <=> Bactoprenyl diphosphate + Peptidoglycan polymer (n subunits)  (cytosol)
   Genes: BOBLI757_RS00760

23. isopentadecanoyl-CDPdiacylglycerol-serine O-phosphatidyltransferase, EC 2.7.8.8
   L-Serine + CDP-1,2-diisopentadecanoylglycerol => CMP + 2 H+ + Diisopentadecanoylphosphatidylserine  (cytosol)
   Genes: BOBLI757_RS02775

24. isopentadecanoyl-phosphatidylserine decarboxylase, EC 4.1.1.65
   2 H+ + Diisopentadecanoylphosphatidylserine <=> CO2 + Diisopentadecanoylphosphatidylethanolamine  (cytosol)
   Genes: BOBLI757_RS00360

25. 2-methylbutanoyl-CoA:[acyl-carrier-protein] transferase, EC 2.3.1.0
   2-Methylbutyryl-CoA + ACP <=> CoA + H+ + 2-methylbutyryl-ACP  (cytosol)
   Genes: BOBLI757_RS02040

26. 4-methyl-3-oxo-hexanoyl-ACP:malonyl-[acyl-carrier-protein] C-acyltransferase (decarboxylating), EC 2.3.1.0
   Malonyl-acyl-carrierprotein- + 2-methylbutyryl-ACP => CO2 + ACP + 4-methyl-3-oxo-hexanoyl-ACP  (cytosol)
   Genes: BOBLI757_RS02045

27. 2-methylpropionyl-CoA:[acyl-carrier-protein] transferase, EC 2.3.1.0
   Isobutyryl-CoA + ACP <=> CoA + H+ + isobutyryl-ACP  (cytosol)
   Genes: BOBLI757_RS02040

28. 2-methylpropionyl-ACP:malonyl-[acyl-carrier-protein] C-acyltransferase (decarboxylating), EC 2.3.1.0
   Malonyl-acyl-carrierprotein- + isobutyryl-ACP => CO2 + ACP + 4-methyl-3-oxo-pentanoyl-ACP  (cytosol)
   Genes: BOBLI757_RS02045

29. 14-methyl-hexa-decanoyl-ACP:[acyl-carrier-protein] transferase, EC 2.3.1.0
   CoA + 2 H+ + 14-methyl-hexa-decanoyl-ACP <=> fa12coa + ACP  (cytosol)
   Genes: BOBLI757_RS02040

30. anteisoheptadecanoyl-1-acylglycerol-3-phosphate O-acyltransferase, EC 2.3.1.51
   fa12coa + 1-anteisoheptadecanoyl-sn-glycerol 3-phosphate => CoA + H+ + 1,2-dianteisoheptadecanoyl-sn-glycerol 3-phosphate  (cytosol)
   Genes: BOBLI757_RS00320

31. anteisoheptadecanoyl-phosphatidate cytidylyltransferase, EC 2.7.7.41
   CTP + 1,2-dianteisoheptadecanoyl-sn-glycerol 3-phosphate <=> PPi + H+ + CDP-1,2-dianteisoheptadecanoylglycerol  (cytosol)
   Genes: BOBLI757_RS01400

32. anteisoheptadecanoyl-CDPdiacylglycerol-serine O-phosphatidyltransferase, EC 2.7.8.8
   L-Serine + CDP-1,2-dianteisoheptadecanoylglycerol => CMP + 2 H+ + Dianteisoheptadecanoylphosphatidylserine  (cytosol)
   Genes: BOBLI757_RS02775

33. anteisoheptadecanoyl-phosphatidylserine decarboxylase, EC 4.1.1.65
   2 H+ + Dianteisoheptadecanoylphosphatidylserine <=> CO2 + Dianteisoheptadecanoylphosphatidylethanolamine  (cytosol)
   Genes: BOBLI757_RS00360

34. anteisoheptadecanoyl-CDPdiacylglycerol:sn-glycerol-3-phosphate 3-phosphatidyltransferase, EC 2.7.8.5
   Glycerol-3-phosphate + CDP-1,2-dianteisoheptadecanoylglycerol <=> CMP + Dianteisoheptadecanoylphosphatidylglycerophosphate  (cytosol)
   Genes: BOBLI757_RS02085

35. anteisoheptadecanoyl-Phosphatidylglycerophosphate phosphohydrolase, EC 3.1.3.27
   H2O + Dianteisoheptadecanoylphosphatidylglycerophosphate => Phosphate + H+ + Dianteisoheptadecanoylphosphatidylglycerol  (cytosol)
   Genes: BOBLI757_RS01185

36. anteisoheptadecanoyl-glycerol-3-phosphate O-acyltransferase, EC 2.3.1.15
   Glycerol-3-phosphate + fa12coa => CoA + 1-anteisoheptadecanoyl-sn-glycerol 3-phosphate  (cytosol)
   Genes: BOBLI757_RS02050 and BOBLI757_RS00295

37. 12-methyl-tetra-decanoyl-ACP:[acyl-carrier-protein] transferase, EC 2.3.1.0
   CoA + 2 H+ + 12-methyl-tetra-decanoyl-ACP <=> fa4coa + ACP  (cytosol)
   Genes: BOBLI757_RS02040

38. anteisopentadecanoyl-glycerol-3-phosphate O-acyltransferase, EC 2.3.1.15
   Glycerol-3-phosphate + fa4coa => CoA + 1-anteisopentadecanoyl-sn-glycerol 3-phosphate  (cytosol)
   Genes: BOBLI757_RS02050 and BOBLI757_RS00295

39. anteisopentadecanoyl-1-acylglycerol-3-phosphate O-acyltransferase, EC 2.3.1.51
   fa4coa + 1-anteisopentadecanoyl-sn-glycerol 3-phosphate => CoA + H+ + 1,2-dianteisopentadecanoyl-sn-glycerol 3-phosphate  (cytosol)
   Genes: BOBLI757_RS00320

40. anteisopentadecanoyl-phosphatidate cytidylyltransferase, EC 2.7.7.41
   CTP + 1,2-dianteisopentadecanoyl-sn-glycerol 3-phosphate <=> PPi + H+ + CDP-1,2-dianteisopentadecanoylglycerol  (cytosol)
   Genes: BOBLI757_RS01400

41. anteisopentadecanoyl-CDPdiacylglycerol-serine O-phosphatidyltransferase, EC 2.7.8.8
   L-Serine + CDP-1,2-dianteisopentadecanoylglycerol => CMP + 2 H+ + Dianteisopentadecanoylphosphatidylserine  (cytosol)
   Genes: BOBLI757_RS02775

42. anteisopentadecanoyl-phosphatidylserine decarboxylase, EC 4.1.1.65
   2 H+ + Dianteisopentadecanoylphosphatidylserine <=> CO2 + Dianteisopentadecanoylphosphatidylethanolamine  (cytosol)
   Genes: BOBLI757_RS00360

43. anteisopentadecanoyl-CDPdiacylglycerol:sn-glycerol-3-phosphate 3-phosphatidyltransferase, EC 2.7.8.5
   Glycerol-3-phosphate + CDP-1,2-dianteisopentadecanoylglycerol <=> CMP + Dianteisopentadecanoylphosphatidylglycerophosphate  (cytosol)
   Genes: BOBLI757_RS02085

44. anteisopentadecanoyl-Phosphatidylglycerophosphate phosphohydrolase, EC 3.1.3.27
   H2O + Dianteisopentadecanoylphosphatidylglycerophosphate => Phosphate + H+ + Dianteisopentadecanoylphosphatidylglycerol  (cytosol)
   Genes: BOBLI757_RS01185

45. 12-methyl-tridecanoyl-ACP:[acyl-carrier-protein] transferase, EC 2.3.1.0
   CoA + 2 H+ + 12-methyl-tridecanoyl-ACP <=> fa1coa + ACP  (cytosol)
   Genes: BOBLI757_RS02040

46. isotetradecanoyl-1-acylglycerol-3-phosphate O-acyltransferase, EC 2.3.1.51
   fa1coa + 1-isotetradecanoyl-sn-glycerol 3-phosphate => CoA + H+ + 1,2-diisotetradecanoyl-sn-glycerol 3-phosphate  (cytosol)
   Genes: BOBLI757_RS00320

47. isotetradecanoyl-phosphatidate cytidylyltransferase, EC 2.7.7.41
   CTP + 1,2-diisotetradecanoyl-sn-glycerol 3-phosphate <=> PPi + H+ + CDP-1,2-diisotetradecanoylglycerol  (cytosol)
   Genes: BOBLI757_RS01400

48. isotetradecanoyl-CDPdiacylglycerol-serine O-phosphatidyltransferase, EC 2.7.8.8
   L-Serine + CDP-1,2-diisotetradecanoylglycerol => CMP + 2 H+ + Diisotetradecanoylphosphatidylserine  (cytosol)
   Genes: BOBLI757_RS02775

49. isotetradecanoyl-phosphatidylserine decarboxylase, EC 4.1.1.65
   2 H+ + Diisotetradecanoylphosphatidylserine <=> CO2 + Diisotetradecanoylphosphatidylethanolamine  (cytosol)
   Genes: BOBLI757_RS00360

50. isotetradecanoyl-CDPdiacylglycerol:sn-glycerol-3-phosphate 3-phosphatidyltransferase, EC 2.7.8.5
   Glycerol-3-phosphate + CDP-1,2-diisotetradecanoylglycerol <=> CMP + Diisotetradecanoylphosphatidylglycerophosphate  (cytosol)
   Genes: BOBLI757_RS02085

51. isotetradecanoyl-Phosphatidylglycerophosphate phosphohydrolase, EC 3.1.3.27
   H2O + Diisotetradecanoylphosphatidylglycerophosphate => Phosphate + H+ + Diisotetradecanoylphosphatidylglycerol  (cytosol)
   Genes: BOBLI757_RS01185

52. isotetradecanoyl-glycerol-3-phosphate O-acyltransferase, EC 2.3.1.15
   Glycerol-3-phosphate + fa1coa => CoA + 1-isotetradecanoyl-sn-glycerol 3-phosphate  (cytosol)
   Genes: BOBLI757_RS02050 and BOBLI757_RS00295

53. 15-methyl-hexa-decanoyl-ACP:[acyl-carrier-protein] transferase, EC 2.3.1.0
   CoA + 2 H+ + 15-methyl-hexa-decanoyl-ACP <=> fa11coa + ACP  (cytosol)
   Genes: BOBLI757_RS02040

54. isoheptadecanoyl-glycerol-3-phosphate O-acyltransferase, EC 2.3.1.15
   Glycerol-3-phosphate + fa11coa => CoA + 1-isoheptadecanoyl-sn-glycerol 3-phosphate  (cytosol)
   Genes: BOBLI757_RS02050 and BOBLI757_RS00295

55. isoheptadecanoyl-1-acylglycerol-3-phosphate O-acyltransferase, EC 2.3.1.51
   fa11coa + 1-isoheptadecanoyl-sn-glycerol 3-phosphate => CoA + H+ + 1,2-diisoheptadecanoyl-sn-glycerol 3-phosphate  (cytosol)
   Genes: BOBLI757_RS00320

56. isoheptadecanoyl-phosphatidate cytidylyltransferase, EC 2.7.7.41
   CTP + 1,2-diisoheptadecanoyl-sn-glycerol 3-phosphate <=> PPi + H+ + CDP-1,2-diisoheptadecanoylglycerol  (cytosol)
   Genes: BOBLI757_RS01400

57. isoheptadecanoyl-CDPdiacylglycerol-serine O-phosphatidyltransferase, EC 2.7.8.8
   L-Serine + CDP-1,2-diisoheptadecanoylglycerol => CMP + 2 H+ + Diisoheptadecanoylphosphatidylserine  (cytosol)
   Genes: BOBLI757_RS02775

58. isoheptadecanoyl-phosphatidylserine decarboxylase, EC 4.1.1.65
   2 H+ + Diisoheptadecanoylphosphatidylserine <=> CO2 + Diisoheptadecanoylphosphatidylethanolamine  (cytosol)
   Genes: BOBLI757_RS00360

59. isoheptadecanoyl-CDPdiacylglycerol:sn-glycerol-3-phosphate 3-phosphatidyltransferase, EC 2.7.8.5
   Glycerol-3-phosphate + CDP-1,2-diisoheptadecanoylglycerol <=> CMP + Diisoheptadecanoylphosphatidylglycerophosphate  (cytosol)
   Genes: BOBLI757_RS02085

60. isoheptadecanoyl-Phosphatidylglycerophosphate phosphohydrolase, EC 3.1.3.27
   H2O + Diisoheptadecanoylphosphatidylglycerophosphate => Phosphate + H+ + Diisoheptadecanoylphosphatidylglycerol  (cytosol)
   Genes: BOBLI757_RS01185

61. 14-methyl-pentadecanoyl-ACP:[acyl-carrier-protein] transferase, EC 2.3.1.0
   CoA + 2 H+ + 14-methyl-pentadecanoyl-ACP <=> fa6coa + ACP  (cytosol)
   Genes: BOBLI757_RS02040

62. isohexadecanoyl-1-acylglycerol-3-phosphate O-acyltransferase, EC 2.3.1.51
   fa6coa + 1-isohexadecanoyl-sn-glycerol 3-phosphate => CoA + H+ + 1,2-diisohexadecanoyl-sn-glycerol 3-phosphate  (cytosol)
   Genes: BOBLI757_RS00320

63. isohexadecanoyl-phosphatidate cytidylyltransferase, EC 2.7.7.41
   CTP + 1,2-diisohexadecanoyl-sn-glycerol 3-phosphate <=> PPi + H+ + CDP-1,2-diisohexadecanoylglycerol  (cytosol)
   Genes: BOBLI757_RS01400

64. isohexadecanoyl-CDPdiacylglycerol-serine O-phosphatidyltransferase, EC 2.7.8.8
   L-Serine + CDP-1,2-diisohexadecanoylglycerol => CMP + 2 H+ + Diisohexadecanoylphosphatidylserine  (cytosol)
   Genes: BOBLI757_RS02775

65. isohexadecanoyl-phosphatidylserine decarboxylase, EC 4.1.1.65
   2 H+ + Diisohexadecanoylphosphatidylserine <=> CO2 + Diisohexadecanoylphosphatidylethanolamine  (cytosol)
   Genes: BOBLI757_RS00360

66. isohexadecanoyl-CDPdiacylglycerol:sn-glycerol-3-phosphate 3-phosphatidyltransferase, EC 2.7.8.5
   Glycerol-3-phosphate + CDP-1,2-diisohexadecanoylglycerol <=> CMP + Diisohexadecanoylphosphatidylglycerophosphate  (cytosol)
   Genes: BOBLI757_RS02085

67. isohexadecanoyl-Phosphatidylglycerophosphate phosphohydrolase, EC 3.1.3.27
   H2O + Diisohexadecanoylphosphatidylglycerophosphate => Phosphate + H+ + Diisohexadecanoylphosphatidylglycerol  (cytosol)
   Genes: BOBLI757_RS01185

68. isohexadecanoyl-glycerol-3-phosphate O-acyltransferase, EC 2.3.1.15
   Glycerol-3-phosphate + fa6coa => CoA + 1-isohexadecanoyl-sn-glycerol 3-phosphate  (cytosol)
   Genes: BOBLI757_RS02050 and BOBLI757_RS00295

69. 3-methylbutanoyl-CoA:[acyl-carrier-protein] transferase, EC 2.3.1.0
   Isovaleryl-CoA + ACP <=> CoA + H+ + isovaleryl-ACP  (cytosol)
   Genes: BOBLI757_RS02040

70. 3-methylbutanoyl-ACP:malonyl-[acyl-carrier-protein] C-acyltransferase (decarboxylating), EC 2.3.1.0
   Malonyl-acyl-carrierprotein- + isovaleryl-ACP => CO2 + ACP + 5-methyl-3-oxo-hexanoyl-ACP  (cytosol)
   Genes: BOBLI757_RS02045

71. 5-methyl-3-oxo-hexanoyl-ACP:NADP+ oxidoreductase, EC 1.1.1.0
   NADPH + H+ + 5-methyl-3-oxo-hexanoyl-ACP <=> NADP + 5-methyl-3-hydroxy-hexanoyl-ACP  (cytosol)
   Genes: BOBLI757_RS02035

72. 5-methyl-3-hydroxy-hexanoyl-ACP hydro-lyase, EC 4.2.1.0
   5-methyl-3-hydroxy-hexanoyl-ACP => H2O + 5-methyl-trans-hex-2-enoyl-ACP  (cytosol)

73. 5-methyl-trans-hex-2-enoyl-ACP:NAD+ oxidoreductase (A-specific), EC 1.3.1.0
   NADH + H+ + 5-methyl-trans-hex-2-enoyl-ACP => NAD + 5-methyl-hexanoyl-ACP  (cytosol)
   Genes: BOBLI757_RS02110

74. 5-methyl-hexanoyl-ACP:malonyl-[acyl-carrier-protein] C-acyltransferase (decarboxylating), EC 2.3.1.0
   Malonyl-acyl-carrierprotein- + 5-methyl-hexanoyl-ACP => CO2 + ACP + 7-methyl-3-oxo-octanoyl-ACP  (cytosol)
   Genes: BOBLI757_RS02045

75. 7-methyl-3-oxo-octanoyl-ACP:NADP+ oxidoreductase, EC 1.1.1.0
   NADPH + H+ + 7-methyl-3-oxo-octanoyl-ACP <=> NADP + 7-methyl-3-hydroxy-octanoyl-ACP  (cytosol)
   Genes: BOBLI757_RS02035

76. 7-methyl-3-hydroxy-octanoyl-ACP hydro-lyase, EC 4.2.1.0
   7-methyl-3-hydroxy-octanoyl-ACP => H2O + 7-methyl-trans-oct-2-enoyl-ACP  (cytosol)

77. 7-methyl-trans-oct-2-enoyl-ACP:NAD+ oxidoreductase (A-specific), EC 1.3.1.0
   NADH + H+ + 7-methyl-trans-oct-2-enoyl-ACP => NAD + 7-methyl-octanoyl-ACP  (cytosol)
   Genes: BOBLI757_RS02110

78. 7-methyl-octanoyl-ACP:malonyl-[acyl-carrier-protein] C-acyltransferase (decarboxylating), EC 2.3.1.0
   Malonyl-acyl-carrierprotein- + 7-methyl-octanoyl-ACP => CO2 + ACP + 9-methyl-3-oxo-decanoyl-ACP  (cytosol)
   Genes: BOBLI757_RS02045

79. 9-methyl-3-oxo-decanoyl-ACP:NADP+ oxidoreductase, EC 1.1.1.0
   NADPH + H+ + 9-methyl-3-oxo-decanoyl-ACP <=> NADP + 9-methyl-3-hydroxy-decanoyl-ACP  (cytosol)
   Genes: BOBLI757_RS02035

80. 9-methyl-3-hydroxy-decanoyl-ACP hydro-lyase, EC 4.2.1.0
   9-methyl-3-hydroxy-decanoyl-ACP => H2O + 9-methyl-trans-dec-2-enoyl-ACP  (cytosol)

81. 9-methyl-trans-dec-2-enoyl-ACP:NAD+ oxidoreductase (A-specific), EC 1.3.1.0
   NADH + H+ + 9-methyl-trans-dec-2-enoyl-ACP => NAD + 9-methyl-decanoyl-ACP  (cytosol)
   Genes: BOBLI757_RS02110

82. 9-methyl-decanoyl-ACP:malonyl-[acyl-carrier-protein] C-acyltransferase (decarboxylating), EC 2.3.1.0
   Malonyl-acyl-carrierprotein- + 9-methyl-decanoyl-ACP => CO2 + ACP + 11-methyl-3-oxo-dodecanoyl-ACP  (cytosol)
   Genes: BOBLI757_RS02045

83. 11-methyl-3-oxo-dodecanoyl-ACP:NADP+ oxidoreductase, EC 1.1.1.0
   NADPH + H+ + 11-methyl-3-oxo-dodecanoyl-ACP <=> NADP + 11-methyl-3-hydroxy-dodecanoyl-ACP  (cytosol)
   Genes: BOBLI757_RS02035

84. 11-methyl-3-hydroxy-dodecanoyl-ACP hydro-lyase, EC 4.2.1.0
   11-methyl-3-hydroxy-dodecanoyl-ACP => H2O + 11-methyl-trans-dodec-2-enoyl-ACP  (cytosol)